filtered-Reactions.tbl (DriesClose/Validation-PaRMMoSaHN): Salmonella enterica serotype O:54 O antigen biosynthesis
Organism: an organism or community that the file does not name
3 reactions and 1 gene.

reaction | equation | compartment | EC | gene rule | PMID
rxn00292_c0: UDP-N-acetyl-D-glucosamine 2-epimerase | H2O + UDP-N-acetylglucosamine -> UDP + N-Acetyl-D-mannosamine | cytosol | 5.1.3.14 | HFBJIN_02330 | -
rxn00297_c0: UDP-N-acetyl-D-glucosamine 2-epimerase | UDP-N-acetylglucosamine <-> UDP-N-acetyl-D-mannosamine | cytosol | 5.1.3.14 | HFBJIN_02330 | -
rxn01953_c0: N-acetyl-D-mannosamine N-acetylmannosaminohydrolase | H2O + UDP-N-acetyl-D-mannosamine -> UDP + N-Acetyl-D-mannosamine | cytosol | 5.1.3.14 | HFBJIN_02330 | -